Methylglyoxal Metabolism in an organism or community that the file does not name
Subsystem of TequiWA (maureencarey/paradigm), a genome-scale metabolic model of an organism or community that the file does not name. It holds 3 reactions and 4 genes.
The model file names no subsystems; reactions are grouped by the subsystem or pathway that their identifiers have in BiGG, VMH, KEGG or MetaCyc, so a group may be only a fragment of its pathway.

- H+ + Methylglyoxal + Nicotinamide adenine dinucleotide phosphate - reduced -> L-Lactaldehyde + Nicotinamide adenine dinucleotide phosphate in the cytosol. L-Lactaldehyde:NADP+ 1-oxidoreductase (EC 1.2.1.49, 1.1.1.283), encoded by BEWA_017120-t26_1-p1.
- H2O + (R)-S-Lactoylglutathione -> Reduced glutathione + H+ + D-Lactate in the cytosol. Hydroxyacylglutathione hydrolase (EC 3.1.2.6), encoded by BEWA_031610-t26_1-p1.
- H+ + Methylglyoxal + Nicotinamide adenine dinucleotide phosphate - reduced -> Acetol cytosol + Nicotinamide adenine dinucleotide phosphate in the cytosol. Aldose reductase (methylglyoxal) (EC 1.1.1.-), encoded by BEWA_028550-t26_1-p1 or BEWA_051360-t26_1-p1.